AGORA2 Lactobacillus buchneri NRRL B 30929: Pyrimidine catabolism
Organism: Lactobacillus buchneri NRRL B 30929
10 reactions and 12 genes.
Reactions are grouped by the subsystem they have in other AGORA2 strains.

- cytosine + H2O + H+ → Ammonium + uracil in the cytoplasm. Cytosine Deaminase (EC 3.5.4.1), encoded by LBUC_RS10495 or WP_013728811.1.
- phosphate + Uridine ⇌ alpha-D-Ribose 1-phosphate + uracil in the cytoplasm. Pyrimidine-Nucleoside Phosphorylase (Uracil) (EC 2.4.2.2, 2.4.2.3), encoded by WP_013728452.1 or LBUC_RS08650.
- cytosine + alpha-D-Ribose 1-phosphate ⇌ Cytidine + phosphate in the cytoplasm. pyrimidine nucleoside phosphorylase cytosine (EC 2.4.2.2), encoded by WP_013728452.1 or LBUC_RS08650.
- Cytidine + H2O + H+ → Ammonium + Uridine in the cytoplasm. Cytidine Deaminase (EC 3.5.4.5), encoded by LBUC_RS05960.
- dCMP + H2O + H+ → dUMP + Ammonium in the cytoplasm. dCMP deaminase irreversible, encoded by LBUC_RS03870 or WP_013727905.1.
- Deoxycytidine + H2O + H+ → Deoxyuridine + Ammonium in the cytoplasm. Deoxycytidine Deaminase (EC 3.5.4.5), encoded by LBUC_RS05960.
- dUTP + H2O → dUMP + H+ + Diphosphate in the cytoplasm. DUTP Diphosphatase (EC 3.6.1.-, 3.6.1.23, 3.6.1.9), encoded by LBUC_RS07605 or LBUC_RS11875 or WP_041805790.1.
- 5-Methylcytosine + H2O + H+ → Ammonium + Thymine in the cytoplasm. 5-Methylcytosine aminohydrolase (EC 3.5.4.1), encoded by LBUC_RS10495 or WP_013728811.1.
- H+ + NADH + Thymine → 5,6-dihydrothymine + NAD+ in the cytoplasm. 5, 6-Dihydrothymine:NAD+ Oxidoreductase (EC 1.3.1.1), encoded by LBUC_RS01215 or WP_013727083.1.
- 5,6-dihydrouracil + NAD+ → H+ + NADH + uracil in the cytoplasm. 5, 6-Dihydrouracil:NAD+ Oxidoreductase (EC 1.3.1.1), encoded by LBUC_RS01215 or WP_013727083.1.